ModelinRefCondition_btn (SystemsBioinformatics/cbmpy): Vitamins and Cofactor Biosynthesis
Organism: an organism or community that the file does not name
4 reactions.
The model file names no subsystems; reactions are grouped by the subsystem or pathway that their identifiers have in BiGG, VMH, KEGG or MetaCyc, so a group may be only a fragment of its pathway.

1. cob(II)yrinic acid a,c-diamide reductase (CYRDAR)
   NADH + 2 Cob(II)yrinate a,c diamide => H+ + NAD+ + 2 Cob(I)yrinate a,c diamide  (cytosol)

2. phosphopantothenate-cysteine ligase (PPNCL), EC 6.3.2.5
   CTP + L-Cysteine + D-4'-Phosphopantothenate => H+ + Phosphate + CDP + N-((R)-4-Phosphopantothenoyl)-L-cysteine  (cytosol)

3. adenosylcobinamide-phosphate synthase (ADCPS2), EC 6.3.1.10
   ATP + Adenosyl cobyrinate hexaamide, Adenosylcobyric acid + D-1-Aminopropan-2-ol O-phosphate => ADP + H+ + Adenosyl cobinamide phosphate + Phosphate  (cytosol)

4. adenosylcobinamide-phosphate synthase (ADCPS1), EC 6.3.1.10
   ATP + Adenosyl cobyrinate hexaamide, Adenosylcobyric acid + 1-Aminopropan-2-ol => ADP + H+ + Phosphate + Adenosyl cobinamide  (cytosol)